1496.5909.PATRIC.KEGGprot.bhi (csbl/cdifficile_diet_interactions): beta-Alanine metabolism
Organism: an organism or community that the file does not name
4 reactions and 4 genes.
The model file names no subsystems; reactions are grouped by the subsystem or pathway that their identifiers have in BiGG, VMH, KEGG or MetaCyc, so a group may be only a fragment of its pathway.
Gene identifiers with a prefix, such as psyt:DSAG12_01122, appear to be sequence matches in KEGG and can belong to other species.

- Acrylyl-CoA + FADH2 → FAD + Propionyl-CoA in the cytosol. Propanoyl-Coa:(Acceptor) 2,3-Oxidoreductase (EC 1.3.99.3), encoded by psyt:DSAG12_01122.
- 3-Aminopropanal + H2O + NAD ⇌ NADH + 2 H+ + beta-Alanine in the cytosol. 3-aminopropanal:NAD+ oxidoreductase (EC 1.2.1.-, 1.2.1.19, 1.2.1.3), encoded by cdc:CD196_2070.
- Pantoate + ATP + beta-Alanine → PPi + AMP + 2 H+ + PAN in the cytosol. Pantoate:Beta-Alanine Ligase (Amp-Forming) (EC 6.3.2.1), encoded by cdc:CD196_1384.
- 2-Oxoglutarate + beta-Alanine ⇌ L-Glutamate + 3-Oxopropanoate in the cytosol. 3-Aminopropanoate:2-oxoglutarate aminotransferase (EC 2.6.1.19, 2.6.1.55), encoded by cdf:CD630_21580.

Genes: cdc:CD196_1384, cdf:CD630_21580, psyt:DSAG12_01122, cdc:CD196_2070